filtered-Reactions.tbl (DriesClose/Validation-PaRMMoSaHN): fatty acid biosynthesis initiation I
Organism: an organism or community that the file does not name
11 reactions and 5 genes.

reaction | equation | compartment | EC | gene rule | PMID
Acetyl-CoA carbon-dioxide ligase | Acetyl-CoA + carboxybiotin => Malonyl-CoA + BIOT | cytosol | 2.1.3.15 | HFBJIN_05850 | -
Octanoyl-[acyl-carrier protein]:malonyl-[acyl-carrier-protein] C-acyltransferase (decarboxylating) | H+ + Octanoyl-ACP + Malonyl-acyl-carrierprotein- => CO2 + 3-oxodecanoyl-acp + ACP | cytosol | 2.3.1.179, 2.3.1.41 | HFBJIN_05810 or HFBJIN_05830 or HFBJIN_10905 or HFBJIN_20365 | -
acetyl-CoA:[acyl-carrier-protein] S-acetyltransferase | Acetyl-CoA + ACP <=> CoA + Acetyl-ACP | cytosol | 2.3.1.180 | HFBJIN_05810 or HFBJIN_10905 | -
Acyl-[acyl-carrier-protein]:malonyl-[acyl-carrier-protein] C-acyltransferase (decarboxylating) | H+ + Malonyl-acyl-carrierprotein- + Acetyl-ACP => CO2 + Acetoacetyl-ACP + ACP | cytosol | 2.3.1.179, 2.3.1.41 | HFBJIN_05810 or HFBJIN_05830 or HFBJIN_10905 or HFBJIN_20365 | -
Tetradecanoyl-[acyl-carrier protein]:malonyl-[acyl-carrier-protein] C-acyltransferase (decarboxylating) | H+ + Myristoyl-ACP + Malonyl-acyl-carrierprotein- => CO2 + 3-oxohexadecanoyl-acp + ACP | cytosol | 2.3.1.179, 2.3.1.41 | HFBJIN_05810 or HFBJIN_05830 or HFBJIN_10905 or HFBJIN_20365 | -
dodecanoyl-[acyl-carrier-protein]:malonyl-[acyl-carrier-protein] C-acyltransferase (decarboxylating) | H+ + Dodecanoyl-ACP + Malonyl-acyl-carrierprotein- => CO2 + 3-oxotetradecanoyl-acp + ACP | cytosol | 2.3.1.179, 2.3.1.41 | HFBJIN_05810 or HFBJIN_05830 or HFBJIN_10905 or HFBJIN_20365 | -
butyryl-[acyl-carrier protein]:malonyl-[acyl-carrier-protein] C-acyltransferase (decarboxylating) | H+ + Butyryl-ACP + Malonyl-acyl-carrierprotein- => CO2 + 3-Oxohexanoyl-[acp] + ACP | cytosol | 2.3.1.179, 2.3.1.41 | HFBJIN_05810 or HFBJIN_05830 or HFBJIN_10905 or HFBJIN_20365 | -
Decanoyl-[acyl-carrier protein]:malonyl-[acyl-carrier-protein] C-acyltransferase (decarboxylating) | H+ + Decanoyl-ACP + Malonyl-acyl-carrierprotein- => CO2 + 3-oxododecanoyl-acp + ACP | cytosol | 2.3.1.179, 2.3.1.41 | HFBJIN_05810 or HFBJIN_05830 or HFBJIN_10905 or HFBJIN_20365 | -
hexanoyl-[acyl-carrier protein]:malonyl-[acyl-carrier-protein] C-acyltransferase (decarboxylating) | H+ + Hexanoyl-ACP + Malonyl-acyl-carrierprotein- => CO2 + 3-oxooctanoyl-acp + ACP | cytosol | 2.3.1.179, 2.3.1.41 | HFBJIN_05810 or HFBJIN_05830 or HFBJIN_10905 or HFBJIN_20365 | -
Acetyl-CoA:carbon-dioxide ligase (ADP-forming) | Acetyl-CoA + Carboxybiotin-carboxyl-carrier protein => Malonyl-CoA + Holo-[carboxylase] | cytosol | 2.1.3.15 | HFBJIN_05850 | -
beta-ketoacyl-ACP synthase (2) | H+ + Acetyl-CoA + Malonyl-acyl-carrierprotein- => CO2 + CoA + Acetoacetyl-ACP | cytosol | 2.3.1.180 | HFBJIN_05810 | -

Genes: HFBJIN_05850, HFBJIN_05810, HFBJIN_05830, HFBJIN_10905, HFBJIN_20365